Generated by homology with MetaCyc database (JunGeng/Microbiota-D3): dTDP-4-O-demethyl-beta-L-noviose biosynthesis
Organism: an organism or community that the file does not name
3 reactions and 4 genes.

reaction | equation | compartment | EC | gene rule | PMID
glucose-1-phosphate thymidylyltransferase;dTDP-glucose pyrophosphorylase | alpha-D-glucopyranose 1-phosphate + H+ + dTTP -> dTDP-alpha-D-glucose + diphosphate | system | 2.7.7.24 | WP_012738362.1 or WP_012739476.1 | -
dTDP-glucose 4,6-dehydratase;dTDP-D-glucose 4,6-dehydratase;dTDP-glucose-4,6-dehydratase | dTDP-alpha-D-glucose -> dTDP-4-dehydro-6-deoxy-alpha-D-glucopyranose + H2O | system | 4.2.1.46 | WP_012738361.1 | -
dTDP-4-dehydro-6-deoxy-alpha-D-glucose 3,5-epimerase;dTDP-4-dehydrorhamnose 3,5-epimerase;dTDP-4-keto-6-deoxyglucose 3,5-epimerase;dTDP-4-dehydro-6-deoxy-glucose-3,5-epimerase;dTDP-alpha-L-rhamnose synthase | dTDP-4-dehydro-6-deoxy-alpha-D-glucopyranose -> dTDP-4-dehydro-beta-L-rhamnose | system | 5.1.3.13 | WP_012738359.1 | -

Genes: WP_012738362.1, WP_012739476.1, WP_012738361.1, WP_012738359.1